ecoli_k12_genome (kshitijtandon/fisabio-gapseq-workshop): adipate degradation
Organism: an organism or community that the file does not name
44 reactions and 9 genes.

1. Succinate:CoA ligase (ADP-forming), EC 6.2.1.5
   ATP + CoA + Succinate <=> Phosphate + ADP + Succinyl-CoA  (cytosol)
   Genes: NP_415256.1 and NP_415257.1

2. Succinyl-CoA:acetyl-CoA C-acyltransferase, EC 2.3.1.16
   CoA + 3-Oxoadipyl-CoA => Acetyl-CoA + Succinyl-CoA  (cytosol)
   Genes: NP_415915.1 or NP_416728.1 or NP_416844.1 or NP_417321.2 or YP_026272.1

3. (S)-3-Hydroxybutanoyl-CoA:NAD+ oxidoreductase, EC 1.1.1.35
   NAD + (S)-3-Hydroxybutyryl-CoA <=> H+ + NADH + Acetoacetyl-CoA  (cytosol)
   Genes: NP_416843.1 or NP_418288.1

4. Itaconate:CoA ligase (ADP-forming), EC 6.2.1.5
   H+ + ATP + CoA + Itaconate <=> Phosphate + ADP + Itaconyl-CoA  (cytosol)
   Genes: NP_415256.1 and NP_415257.1

5. 3-Hydroxypropionyl-CoA hydro-lyase, EC 4.2.1.17
   3-Hydroxypropanoyl-CoA <=> H2O + Acrylyl-CoA  (cytosol)
   Genes: NP_416843.1 or NP_418288.1

6. 3-Hydroxyisopentyl-CoA hydro-lyase, EC 4.2.1.17
   3-Hydroxyisovaleryl-CoA <=> H2O + H+ + Dimethylacryloyl-CoA  (cytosol)
   Genes: NP_416843.1 or NP_418288.1

7. (S)-3-Hydroxydodecanoyl-CoA hydro-lyase, EC 4.2.1.17
   (S)-3-Hydroxydodecanoyl-CoA <=> H2O + (2E)-Dodecenoyl-CoA  (cytosol)
   Genes: NP_416843.1 or NP_418288.1

8. (2S,3S)-3-Hydroxy-2-methylbutanoyl-CoA hydro-liase, EC 4.2.1.17
   2-methyl-3-hydroxy-butyryl-CoA <=> H2O + Tiglyl-CoA  (cytosol)
   Genes: NP_416843.1 or NP_418288.1

9. Enoyl-CoA-hydratase-1, EC 4.2.1.17
   H2O + H+ + Tiglyl-CoA <=> 3-Hydroxy-2-methyl-butyryl-CoA  (cytosol)
   Genes: NP_416843.1 or NP_418288.1

10. (S)-3-Hydroxyisobutyryl-CoA hydro-lyase, EC 4.2.1.17
   H2O + Methacrylyl-CoA <=> (S)-3-Hydroxyisobutyryl-CoA  (cytosol)
   Genes: NP_416843.1 or NP_418288.1

11. (S)-3-Hydroxyhexadecanoyl-CoA:NAD+ oxidoreductase, EC 1.1.1.35
   NAD + (S)-3-Hydroxyhexadecanoyl-CoA <=> H+ + NADH + 3-Oxopalmitoyl-CoA  (cytosol)
   Genes: NP_416843.1 or NP_418288.1

12. (S)-3-Hydroxyhexadecanoyl-CoA hydro-lyase, EC 4.2.1.17
   (S)-3-Hydroxyhexadecanoyl-CoA <=> H2O + (2E)-Hexadecenoyl-CoA  (cytosol)
   Genes: NP_416843.1 or NP_418288.1

13. (S)-3-Hydroxydodecanoyl-CoA:NAD+ oxidoreductase, EC 1.1.1.35
   NAD + (S)-3-Hydroxydodecanoyl-CoA <=> H+ + NADH + 3-Oxododecanoyl-CoA  (cytosol)
   Genes: NP_416843.1 or NP_418288.1

14. (S)-Hydroxydecanoyl-CoA:NAD+ oxidoreductase, EC 1.1.1.35
   NAD + (S)-Hydroxydecanoyl-CoA <=> H+ + NADH + 3-Oxodecanoyl-CoA  (cytosol)
   Genes: NP_416843.1 or NP_418288.1

15. (S)-Hydroxydecanoyl-CoA hydro-lyase, EC 4.2.1.17
   (S)-Hydroxydecanoyl-CoA <=> H2O + (2E)-Decenoyl-CoA  (cytosol)
   Genes: NP_416843.1 or NP_418288.1

16. (S)-Hydroxyoctanoyl-CoA:NAD+ oxidoreductase, EC 1.1.1.35
   NAD + (S)-Hydroxyoctanoyl-CoA <=> H+ + NADH + 3-Oxooctanoyl-CoA  (cytosol)
   Genes: NP_416843.1 or NP_418288.1

17. (S)-Hydroxyoctanoyl-CoA hydro-lyase, EC 4.2.1.17
   (S)-Hydroxyoctanoyl-CoA <=> H2O + (2E)-Octenoyl-CoA  (cytosol)
   Genes: NP_416843.1 or NP_418288.1

18. (S)-Hydroxyhexanoyl-CoA:NAD+ oxidoreductase, EC 1.1.1.35
   NAD + (S)-Hydroxyhexanoyl-CoA <=> H+ + NADH + 3-Oxohexanoyl-CoA  (cytosol)
   Genes: NP_416843.1 or NP_418288.1

19. (S)-Hydroxyhexanoyl-CoA hydro-lyase, EC 4.2.1.17
   (S)-Hydroxyhexanoyl-CoA <=> H2O + (2E)-Hexenoyl-CoA  (cytosol)
   Genes: NP_416843.1 or NP_418288.1

20. 3alpha,7alpha,24-trihydroxy-5beta-cholestanoyl-CoA:NAD+ oxidoreductase, EC 1.1.1.35
   NAD + 3alpha,7alpha,24-Trihydroxy-5beta-cholestanoyl-CoA <=> H+ + NADH + 3alpha,7alpha-Dihydroxy-5beta-24-oxocholestanoyl-CoA  (cytosol)
   Genes: NP_416843.1 or NP_418288.1

21. 3alpha,7alpha,12alpha,24-tetrahydroxy-5beta-cholestanoyl-CoA:NAD+ oxidoreductase, EC 1.1.1.35
   NAD + 3alpha,7alpha,12alpha,24-Tetrahydroxy-5beta-cholestanoyl-CoA <=> H+ + NADH + 3alpha,7alpha,12alpha-Trihydroxy-5beta-24-oxocholestanoyl-CoA  (cytosol)
   Genes: NP_416843.1 or NP_418288.1

22. 3alpha,7alpha,12alpha,24-tetrahydroxy-5beta-cholestanoyl-CoA:NAD+ oxidoreductase, EC 1.1.1.35
   NAD + (24R,25R)-3alpha,7alpha,12alpha,24-Tetrahydroxy-5beta-cholestan-26- oyl-CoA <=> H+ + NADH + 3alpha,7alpha,12alpha-Trihydroxy-5beta-24-oxocholestanoyl-CoA  (cytosol)
   Genes: NP_416843.1 or NP_418288.1

23. (3S)-3-Hydroxyacyl-CoA:NAD+ oxidoreductase, EC 1.1.1.35
   NAD + (Hydroxymethylphenyl)succinyl-CoA <=> H+ + NADH + Benzoylsuccinyl-CoA  (cytosol)
   Genes: NP_416843.1 or NP_418288.1

24. cis-2-Methyl-5-isopropylhexa-2,5-dienoyl-CoA hydro-lyase, EC 4.2.1.17
   H2O + cis-2-Methyl-5-isopropylhexa-2,5-dienoyl-CoA <=> 3-Hydroxy-2,6-dimethyl-5-methylene-heptanoyl-CoA  (cytosol)
   Genes: NP_416843.1 or NP_418288.1

25. trans-2-Methyl-5-isopropylhexa-2,5-dienoyl-CoA hydro-lyase, EC 4.2.1.17
   H2O + trans-2-Methyl-5-isopropylhexa-2,5-dienoyl-CoA <=> 3-Hydroxy-2,6-dimethyl-5-methylene-heptanoyl-CoA  (cytosol)
   Genes: NP_416843.1 or NP_418288.1

26. (S)-3-hydroxyacyl-CoA:NAD+ oxidoreductase, EC 1.1.1.35
   H+ + NADH + 3-Oxoadipyl-CoA => NAD + (3S)-3-Hydroxyadipyl-CoA  (cytosol)
   Genes: NP_416843.1 or NP_418288.1

27. (3S)-3-hydroxyacyl-CoA hydro-lyase, EC 4.2.1.17
   H2O + 5-Carboxy-2-pentenoyl-CoA <=> H+ + (3S)-3-Hydroxyadipyl-CoA  (cytosol)
   Genes: NP_416843.1 or NP_418288.1

28. (3S)-3-Hydroxyacyl-CoA:NAD+ oxidoreductase, EC 1.1.1.35
   NAD + (S)-3-Hydroxyacyl-CoA <=> H+ + NADH + 3-Oxoacyl-CoA  (cytosol)
   Genes: NP_416843.1 or NP_418288.1

29. (3S)-3-Hydroxyacyl-CoA hydro-lyase, EC 4.2.1.17
   (S)-3-Hydroxyacyl-CoA <=> H2O + trans-2-Enoyl-CoA  (cytosol)
   Genes: NP_416843.1 or NP_418288.1

30. (3R)-3-Hydroxyacyl-CoA hydro-lyase, EC 4.2.1.17
   (R)-3-Hydroxyacyl-CoA <=> H2O + cis-2,3-Dehydroacyl-CoA  (cytosol)
   Genes: NP_416843.1 or NP_418288.1

31. (S)-3-Hydroxytetradecanoyl-CoA:NAD+ oxidoreductase, EC 1.1.1.35
   H+ + NADH + 3-Oxotetradecanoyl-CoA => NAD + (S)-3-Hydroxytetradecanoyl-CoA  (cytosol)
   Genes: NP_416843.1 or NP_418288.1

32. (S)-3-Hydroxytetradecanoyl-CoA hydro-lyase, EC 4.2.1.17
   (S)-3-Hydroxytetradecanoyl-CoA <=> H2O + (2E)-Tetradecenoyl-CoA  (cytosol)
   Genes: NP_416843.1 or NP_418288.1

33. rxn07679, EC 4.2.1.17
   3-Hydroxy-OPC8-CoA <=> H2O + trans-2-Enoyl-OPC8-CoA  (cytosol)
   Genes: NP_416843.1 or NP_418288.1

34. rxn07680, EC 1.1.1.35
   NAD + 3-Hydroxy-OPC8-CoA <=> H+ + NADH + 3-Oxo-OPC8-CoA  (cytosol)
   Genes: NP_416843.1 or NP_418288.1

35. rxn07683, EC 4.2.1.17
   3-Hydroxy-OPC6-CoA <=> H2O + trans-2-Enoyl-OPC6-CoA  (cytosol)
   Genes: NP_416843.1 or NP_418288.1

36. rxn07684, EC 1.1.1.35
   NAD + 3-Hydroxy-OPC6-CoA <=> H+ + NADH + 3-Oxo-OPC6-CoA  (cytosol)
   Genes: NP_416843.1 or NP_418288.1

37. rxn07687, EC 4.2.1.17
   3-Hydroxy-OPC4-CoA <=> H2O + trans-2-Enoyl-OPC4-CoA  (cytosol)
   Genes: NP_416843.1 or NP_418288.1

38. rxn07688, EC 1.1.1.35
   NAD + 3-Hydroxy-OPC4-CoA <=> H+ + NADH + 3-Oxo-OPC4-CoA  (cytosol)
   Genes: NP_416843.1 or NP_418288.1

39. 3-hydroxy-5-methylhex-4-enoyl-CoA hydro-lyase, EC 4.2.1.17
   H2O + (2E)-5-Methylhexa-2,4-dienoyl-CoA <=> 3-Hydroxy-5-methylhex-4-enoyl-CoA  (cytosol)
   Genes: NP_416843.1 or NP_418288.1

40. 3-hydroxy-5-methylhex-4-enoyl-CoA:NAD+ oxidoreductase, EC 1.1.1.35
   NAD + 3-Hydroxy-5-methylhex-4-enoyl-CoA <=> H+ + NADH + 5-Methyl-3-oxo-4-hexenoyl-CoA  (cytosol)
   Genes: NP_416843.1 or NP_418288.1

41. 3-hydroxyacyl-CoA dehydratase (3-hydroxyoctadecanoyl-CoA), EC 4.2.1.17
   (S)-3-Hydroxyoctadecanoyl-CoA <=> H2O + (2E)-Octadecenoyl-CoA  (cytosol)
   Genes: NP_416843.1 or NP_418288.1

42. 3-hydroxyacyl-CoA dehydrogenase (3-oxooctadecanoyl-CoA), EC 1.1.1.35
   NAD + (S)-3-Hydroxyoctadecanoyl-CoA => H+ + NADH + 3-Oxostearoyl-CoA  (cytosol)
   Genes: NP_416843.1 or NP_418288.1

43. Enoyl-CoA hydratase, EC 4.2.1.17
   H2O + H+ + Methacrylyl-CoA <=> 3-Hydroxyisobutyryl-CoA  (cytosol)
   Genes: NP_416843.1 or NP_418288.1

44. 3-Hydroxy-2-methylpropanoate:NAD+ oxidoreductase, EC 1.1.1.35
   NAD + (2R)-3-hydroxy-2-methylpropanoate <=> H+ + NADH + (2S)-2-methyl-3-oxopropanoate  (cytosol)
   Genes: NP_416843.1 or NP_418288.1

Genes: NP_415256.1, NP_415257.1, NP_415915.1, NP_416728.1, NP_416844.1, NP_417321.2, YP_026272.1, NP_416843.1, NP_418288.1